Phenylalanine metabolism - Rhodovulum sp. HP10
KEGG pathway rhov00360
Organism: Rhodovulum sp. HP10 (Prokaryotes > Bacteria > Alphaproteobacteria > Rhodovulum)
Projected from a reference pathway through KEGG orthologs, so not all of it need apply to this organism.
Class: Metabolism > Amino acid metabolism

Reactions
- trans-Cinnamate => cis-3-(3-Carboxyethenyl)-3,5-cyclohexadiene-1,2-diol. trans-Cinnamate + Oxygen + NADH + H+ <=> cis-3-(3-Carboxyethenyl)-3,5-cyclohexadiene-1,2-diol + NAD+ (R06783, EC 1.14.12.19). Catalysed by 3-phenylpropionate/trans-cinnamate dioxygenase ferredoxin reductase component: ACK8CO_08690.
- trans-3-Hydroxycinnamate => trans-2,3-Dihydroxycinnamate. trans-3-Hydroxycinnamate + Oxygen + NADH + H+ <=> trans-2,3-Dihydroxycinnamate + H2O + NAD+ (R06787, EC 1.14.13.127). Catalysed by 3-(3-hydroxy-phenyl)propionate hydroxylase: ACK8CO_10235.
- 2-(1,2-Epoxy-1,2-dihydrophenyl)acetyl-CoA <=> 2-Oxepin-2(3H)-ylideneacetyl-CoA (R09837, EC 5.3.3.18). Catalysed by 2-(1,2-epoxy-1,2-dihydrophenyl)acetyl-CoA isomerase: ACK8CO_02115.
- 3-Oxo-5,6-dehydrosuberyl-CoA => 5-Carboxy-2-pentenoyl-CoA. 3-Oxo-5,6-dehydrosuberyl-CoA + CoA <=> 5-Carboxy-2-pentenoyl-CoA + Acetyl-CoA (R09839, EC 2.3.1.223). Catalysed by 2-(1,2-epoxy-1,2-dihydrophenyl)acetyl-CoA isomerase: ACK8CO_02115.
- (3S)-3-Hydroxyadipyl-CoA => 3-Oxoadipyl-CoA. (3S)-3-Hydroxyadipyl-CoA + NAD+ <=> 3-Oxoadipyl-CoA + NADH + H+ (R06941, EC 1.1.1.157). Catalysed by 3-hydroxybutyryl-CoA dehydrogenase: ACK8CO_12200.
- 3-(3-Hydroxyphenyl)propanoic acid => 3-(2,3-Dihydroxyphenyl)propanoate. 3-(3-Hydroxyphenyl)propanoic acid + Oxygen + NADH + H+ <=> 3-(2,3-Dihydroxyphenyl)propanoate + H2O + NAD+ (R06786, EC 1.14.13.127). Catalysed by 3-(3-hydroxy-phenyl)propionate hydroxylase: ACK8CO_10235.
- Phenylpropanoate => cis-3-(Carboxy-ethyl)-3,5-cyclo-hexadiene-1,2-diol. Phenylpropanoate + Oxygen + NADH + H+ <=> cis-3-(Carboxy-ethyl)-3,5-cyclo-hexadiene-1,2-diol + NAD+ (R06782, EC 1.14.12.19). Catalysed by 3-phenylpropionate/trans-cinnamate dioxygenase ferredoxin reductase component: ACK8CO_08690.
- Phenylpyruvate <=> L-Phenylalanine. L-Phenylalanine + 2-Oxoglutarate <=> Phenylpyruvate + L-Glutamate (R00694, EC 2.6.1.1, 2.6.1.9). Catalysed by aspartate aminotransferase: ACK8CO_11070, ACK8CO_18335; histidinol-phosphate aminotransferase: hisC (ACK8CO_13080), ACK8CO_14405.
- D-Phenylalanine <=> Phenylpyruvate. D-Phenylalanine + 2-Oxoglutarate <=> Phenylpyruvate + D-Glutamate (R01582, EC 2.6.1.21). Catalysed by D-alanine transaminase: ACK8CO_16735.
- 2-Phenylacetamide => Phenylacetic acid. 2-Phenylacetamide + H2O <=> Phenylacetic acid + Ammonia (R02540, EC 3.5.1.4). Catalysed by amidase: ACK8CO_01660, ACK8CO_13780.
- L-Phenylalanine => 2-Phenylacetamide. L-Phenylalanine + Oxygen <=> 2-Phenylacetamide + CO2 (R00698, EC 1.11.1.21). Catalysed by catalase-peroxidase: katG (ACK8CO_01420).
